One subsystem of Recon3D_copy (cdanielmachado/fluxbound), a genome-scale metabolic model of Homo sapiens: 9 reactions and 100 genes (part 69 of 92).
The model file names no subsystems; reactions are grouped by the subsystem or pathway that their identifiers have in BiGG, VMH, KEGG or MetaCyc, so a group may be only a fragment of its pathway.

(continued) and DMAC2L and NSF and ATP5F1A and ATP5F1B and ATP5F1C and ATP5F1D and ATP5F1E and ATP5PB and ATP5MC1 and ATP5ME and ATP5PF and ATP5PO and ATP5MF) or (ATP5PD and ATP5MG and ATP5MGL and DMAC2L and NSF and ATP5F1A and ATP5F1B and ATP5F1C and ATP5F1D and ATP5F1E and ATP5PB and ATP5MC2 and ATP5ME and ATP5PF and ATP5PO and ATP5MF) or (ATP5PD and ATP5MG and ATP5MGL and DMAC2L and NSF and ATP5F1A and ATP5F1B and ATP5F1C and ATP5F1D and ATP5F1E and ATP5PB and ATP5MC2 and ATP5ME and ATP5PF and ATP5PO and ATP5MF) or (ATP5PD and ATP5MG and ATP5MGL and DMAC2L and NSF and ATP5F1A and ATP5F1B and ATP5F1C and ATP5F1D and ATP5F1E and ATP5PB and ATP5MC2 and ATP5ME and ATP5PF and ATP5PO and ATP5MF) or (ATP5PD and ATP5MG and ATP5MGL and DMAC2L and NSF and ATP5F1A and ATP5F1B and ATP5F1C and ATP5F1D and ATP5F1E and ATP5PB and ATP5MC2 and ATP5ME and ATP5PF and ATP5PO and ATP5MF) or (ATP5PD and ATP5MG and ATP5MGL and DMAC2L and NSF and ATP5F1A and ATP5F1B and ATP5F1C and ATP5F1D and ATP5F1E and ATP5PB and ATP5MC2 and ATP5ME and ATP5PF and ATP5PO and ATP5MF) or (ATP5PD and ATP5MG and ATP5MGL and DMAC2L and NSF and ATP5F1A and ATP5F1B and ATP5F1C and ATP5F1D and ATP5F1E and ATP5PB and ATP5MC2 and ATP5ME and ATP5PF and ATP5PO and ATP5MF) or (ATP5PD and ATP5MG and ATP5MGL and DMAC2L and NSF and ATP5F1A and ATP5F1B and ATP5F1C and ATP5F1D and ATP5F1E and ATP5PB and ATP5MC2 and ATP5ME and ATP5PF and ATP5PO and ATP5MF) or (ATP5PD and ATP5MG and ATP5MGL and DMAC2L and NSF and ATP5F1A and ATP5F1B and ATP5F1C and ATP5F1D and ATP5F1E and ATP5PB and ATP5MC2 and ATP5ME and ATP5PF and ATP5PO and ATP5MF) or (ATP5PD and ATP5MG and ATP5MGL and DMAC2L and NSF and ATP5F1A and ATP5F1B and ATP5F1C and ATP5F1D and ATP5F1E and ATP5PB and ATP5MC2 and ATP5ME and ATP5PF and ATP5PO and ATP5MF) or (ATP5PD and ATP5MG and ATP5MGL and DMAC2L and NSF and ATP5F1A and ATP5F1B and ATP5F1C and ATP5F1D and ATP5F1E and ATP5PB and ATP5MC2 and ATP5ME and ATP5PF and ATP5PO and ATP5MF) or (ATP5PD and ATP5MG and ATP5MGL and DMAC2L and NSF and ATP5F1A and ATP5F1B and ATP5F1C and ATP5F1D and ATP5F1E and ATP5PB and ATP5MC2 and ATP5ME and ATP5PF and ATP5PO and ATP5MF) or (ATP5PD and ATP5MG and ATP5MGL and DMAC2L and NSF and ATP5F1A and ATP5F1B and ATP5F1C and ATP5F1D and ATP5F1E and ATP5PB and ATP5MC2 and ATP5ME and ATP5PF and ATP5PO and ATP5MF) or (ATP5PD and ATP5MG and ATP5MGL and DMAC2L and NSF and ATP5F1A and ATP5F1B and ATP5F1C and ATP5F1D and ATP5F1E and ATP5PB and ATP5MC2 and ATP5ME and ATP5PF and ATP5PO and ATP5MF) or (ATP5PD and ATP5MG and ATP5MGL and DMAC2L and NSF and ATP5F1A and ATP5F1B and ATP5F1C and ATP5F1D and ATP5F1E and ATP5PB and ATP5MC2 and ATP5ME and ATP5PF and ATP5PO and ATP5MF) or (ATP5PD and ATP5MG and ATP5MGL and DMAC2L and NSF and ATP5F1A and ATP5F1B and ATP5F1C and ATP5F1D and ATP5F1E and ATP5PB and ATP5MC2 and ATP5ME and ATP5PF and ATP5PO and ATP5MF) or (ATP5PD and ATP5MG and ATP5MGL and DMAC2L and NSF and ATP5F1A and ATP5F1B and ATP5F1C and ATP5F1D and ATP5F1E and ATP5PB and ATP5MC2 and ATP5ME and ATP5PF and ATP5PO and ATP5MF) or (ATP5PD and ATP5MG and ATP5MGL and DMAC2L and NSF and ATP5F1A and ATP5F1B and ATP5F1C and ATP5F1D and ATP5F1E and ATP5PB and ATP5MC2 and ATP5ME and ATP5PF and ATP5PO and ATP5MF) or (ATP5PD and ATP5MG and ATP5MGL and DMAC2L and NSF and ATP5F1A and ATP5F1B and ATP5F1C and ATP5F1D and ATP5F1E and ATP5PB and ATP5MC2 and ATP5ME and ATP5PF and ATP5PO and ATP5MF) or (ATP5PD and ATP5MG and ATP5MGL and DMAC2L and NSF and ATP5F1A and ATP5F1B and ATP5F1C and ATP5F1D and ATP5F1E and ATP5PB and ATP5MC2 and ATP5ME and ATP5PF and ATP5PO and ATP5MF) or (ATP5PD and ATP5MG and ATP5MGL and DMAC2L and NSF and ATP5F1A and ATP5F1B and ATP5F1C and ATP5F1D and ATP5F1E and ATP5PB and ATP5MC2 and ATP5ME and ATP5PF and ATP5PO and ATP5MF) or (ATP5PD and ATP5MG and ATP5MGL and DMAC2L and NSF and ATP5F1A and ATP5F1B and ATP5F1C and ATP5F1D and ATP5F1E and ATP5PB and ATP5MC2 and ATP5ME and ATP5PF and ATP5PO and ATP5MF) or (ATP5PD and ATP5MG and ATP5MGL and DMAC2L and NSF and ATP5F1A and ATP5F1B and ATP5F1C and ATP5F1D and ATP5F1E and ATP5PB and ATP5MC2 and ATP5ME and ATP5PF and ATP5PO and ATP5MF) or (ATP5PD and ATP5MG and ATP5MGL and DMAC2L and NSF and ATP5F1A and ATP5F1B and ATP5F1C and ATP5F1D and ATP5F1E and ATP5PB and ATP5MC2 and ATP5ME and ATP5PF and ATP5PO and ATP5MF) or (ATP5PD and ATP5MG and ATP5MGL and DMAC2L and NSF and ATP5F1A and ATP5F1B and ATP5F1C and ATP5F1D and ATP5F1E and ATP5PB and ATP5MC2 and ATP5ME and ATP5PF and ATP5PO and ATP5MF) or (ATP5PD and ATP5MG and ATP5MGL and DMAC2L and NSF and ATP5F1A and ATP5F1B and ATP5F1C and ATP5F1D and ATP5F1E and ATP5PB and ATP5MC2 and ATP5ME and ATP5PF and ATP5PO and ATP5MF) or (ATP5PD and ATP5MG and ATP5MGL and DMAC2L and NSF and ATP5F1A and ATP5F1B and ATP5F1C and ATP5F1D and ATP5F1E and ATP5PB and ATP5MC2 and ATP5ME and ATP5PF and ATP5PO and ATP5MF) or (ATP5PD and ATP5MG and ATP5MGL and DMAC2L and NSF and ATP5F1A and ATP5F1B and ATP5F1C and ATP5F1D and ATP5F1E and ATP5PB and ATP5MC2 and ATP5ME and ATP5PF and ATP5PO and ATP5MF) or (ATP5PD and ATP5MG and ATP5MGL and DMAC2L and NSF and ATP5F1A and ATP5F1B and ATP5F1C and ATP5F1D and ATP5F1E and ATP5PB and ATP5MC2 and ATP5ME and ATP5PF and ATP5PO and ATP5MF) or (ATP5PD and ATP5MG and ATP5MGL and DMAC2L and NSF and ATP5F1A and ATP5F1B and ATP5F1C and ATP5F1D and ATP5F1E and ATP5PB and ATP5MC2 and ATP5ME and ATP5PF and ATP5PO and ATP5MF) or (ATP5PD and ATP5MG and ATP5MGL and DMAC2L and NSF and ATP5F1A and ATP5F1B and ATP5F1C and ATP5F1D and ATP5F1E and ATP5PB and ATP5MC2 and ATP5ME and ATP5PF and ATP5PO and ATP5MF) or (ATP5PD and ATP5MG and ATP5MGL and DMAC2L and NSF and ATP5F1A and ATP5F1B and ATP5F1C and ATP5F1D and ATP5F1E and ATP5PB and ATP5MC3 and ATP5ME and ATP5PF and ATP5PO and ATP5MF) or (ATP5PD and ATP5MG and ATP5MGL and DMAC2L and NSF and ATP5F1A and ATP5F1B and ATP5F1C and ATP5F1D and ATP5F1E and ATP5PB and ATP5MC3 and ATP5ME and ATP5PF and ATP5PO and ATP5MF) or (ATP5PD and ATP5MG and ATP5MGL and DMAC2L and NSF and ATP5F1A and ATP5F1B and ATP5F1C and ATP5F1D and ATP5F1E and ATP5PB and ATP5MC3 and ATP5ME and ATP5PF and ATP5PO and ATP5MF) or (ATP5PD and ATP5MG and ATP5MGL and DMAC2L and NSF and ATP5F1A and ATP5F1B and ATP5F1C and ATP5F1D and ATP5F1E and ATP5PB and ATP5MC3 and ATP5ME and ATP5PF and ATP5PO and ATP5MF) or (ATP5PD and ATP5MG and ATP5MGL and DMAC2L and NSF and ATP5F1A and ATP5F1B and ATP5F1C and ATP5F1D and ATP5F1E and ATP5PB and ATP5MC3 and ATP5ME and ATP5PF and ATP5PO and ATP5MF) or (ATP5PD and ATP5MG and ATP5MGL and DMAC2L and NSF and ATP5F1A and ATP5F1B and ATP5F1C and ATP5F1D and ATP5F1E and ATP5PB and ATP5MC3 and ATP5ME and ATP5PF and ATP5PO and ATP5MF) or (ATP5PD and ATP5MG and ATP5MGL and DMAC2L and NSF and ATP5F1A and ATP5F1B and ATP5F1C and ATP5F1D and ATP5F1E and ATP5PB and ATP5MC3 and ATP5ME and ATP5PF and ATP5PO and ATP5MF) or (ATP5PD and ATP5MG and ATP5MGL and DMAC2L and NSF and ATP5F1A and ATP5F1B and ATP5F1C and ATP5F1D and ATP5F1E and ATP5PB and ATP5MC3 and ATP5ME and ATP5PF and ATP5PO and ATP5MF) or (ATP5PD and ATP5MG and ATP5MGL and DMAC2L and NSF and ATP5F1A and ATP5F1B and ATP5F1C and ATP5F1D and ATP5F1E and ATP5PB and ATP5MC3 and ATP5ME and ATP5PF and ATP5PO and ATP5MF) or (ATP5PD and ATP5MG and ATP5MGL and DMAC2L and NSF and ATP5F1A and ATP5F1B and ATP5F1C and ATP5F1D and ATP5F1E and ATP5PB and ATP5MC3 and ATP5ME and ATP5PF and ATP5PO and ATP5MF) or (ATP5PD and ATP5MG and ATP5MGL and DMAC2L and NSF and ATP5F1A and ATP5F1B and ATP5F1C and ATP5F1D and ATP5F1E and ATP5PB and ATP5MC3 and ATP5ME and ATP5PF and ATP5PO and ATP5MF) or (ATP5PD and ATP5MG and ATP5MGL and DMAC2L and NSF and ATP5F1A and ATP5F1B and ATP5F1C and ATP5F1D and ATP5F1E and ATP5PB and ATP5MC3 and ATP5ME and ATP5PF and ATP5PO and ATP5MF) or (ATP5PD and ATP5MG and ATP5MGL and DMAC2L and NSF and ATP5F1A and ATP5F1B and ATP5F1C and ATP5F1D and ATP5F1E and ATP5PB and ATP5MC3 and ATP5ME and ATP5PF and ATP5PO and ATP5MF) or (ATP5PD and ATP5MG and ATP5MGL and DMAC2L and NSF and ATP5F1A and ATP5F1B and ATP5F1C and ATP5F1D and ATP5F1E and ATP5PB and ATP5MC3 and ATP5ME and ATP5PF and ATP5PO and ATP5MF) or (ATP5PD and ATP5MG and ATP5MGL and DMAC2L and NSF and ATP5F1A and ATP5F1B and ATP5F1C and ATP5F1D and ATP5F1E and ATP5PB and ATP5MC3 and ATP5ME and ATP5PF and ATP5PO and ATP5MF) or (ATP5PD and ATP5MG and ATP5MGL and DMAC2L and NSF and ATP5F1A and ATP5F1B and ATP5F1C and ATP5F1D and ATP5F1E and ATP5PB and ATP5MC3 and ATP5ME and ATP5PF and ATP5PO and ATP5MF) or (ATP5PD and ATP5MG and ATP5MGL and DMAC2L and NSF and ATP5F1A and ATP5F1B and ATP5F1C and ATP5F1D and ATP5F1E and ATP5PB and ATP5MC3 and ATP5ME and ATP5PF and ATP5PO and ATP5MF) or (ATP5PD and ATP5MG and ATP5MGL and DMAC2L and NSF and ATP5F1A and ATP5F1B and ATP5F1C and ATP5F1D and ATP5F1E and ATP5PB and ATP5MC3 and ATP5ME and ATP5PF and ATP5PO and ATP5MF) or (ATP5PD and ATP5MG and ATP5MGL and DMAC2L and NSF and ATP5F1A and ATP5F1B and ATP5F1C and ATP5F1D and ATP5F1E and ATP5PB and ATP5MC3 and ATP5ME and ATP5PF and ATP5PO and ATP5MF) or (ATP5PD and ATP5MG and ATP5MGL and DMAC2L and NSF and ATP5F1A and ATP5F1B and ATP5F1C and ATP5F1D and ATP5F1E and ATP5PB and ATP5MC3 and ATP5ME and ATP5PF and ATP5PO and ATP5MF) or (ATP5PD and ATP5MG and ATP5MGL and DMAC2L and NSF and ATP5F1A and ATP5F1B and ATP5F1C and ATP5F1D and ATP5F1E and ATP5PB and ATP5MC3 and ATP5ME and ATP5PF and ATP5PO and ATP5MF) or (ATP5PD and ATP5MG and ATP5MGL and DMAC2L and NSF and ATP5F1A and ATP5F1B and ATP5F1C and ATP5F1D and ATP5F1E and ATP5PB and ATP5MC3 and ATP5ME and ATP5PF and ATP5PO and ATP5MF) or (ATP5PD and ATP5MG and ATP5MGL and DMAC2L and NSF and ATP5F1A and ATP5F1B and ATP5F1C and ATP5F1D and ATP5F1E and ATP5PB and ATP5MC3 and ATP5ME and ATP5PF and ATP5PO and ATP5MF) or (ATP5PD and ATP5MG and ATP5MGL and DMAC2L and NSF and ATP5F1A and ATP5F1B and ATP5F1C and ATP5F1D and ATP5F1E and ATP5PB and ATP5MC3 and ATP5ME and ATP5PF and ATP5PO and ATP5MF) or (ATP5PD and ATP5MG and ATP5MGL and DMAC2L and NSF and ATP5F1A and ATP5F1B and ATP5F1C and ATP5F1D and ATP5F1E and ATP5PB and ATP5MC3 and ATP5ME and ATP5PF and ATP5PO and ATP5MF) or (ATP5PD and ATP5MG and ATP5MGL and DMAC2L and NSF and ATP5F1A and ATP5F1B and ATP5F1C and ATP5F1D and ATP5F1E and ATP5PB and ATP5MC3 and ATP5ME and ATP5PF and ATP5PO and ATP5MF) or (ATP5PD and ATP5MG and ATP5MGL and DMAC2L and NSF and ATP5F1A and ATP5F1B and ATP5F1C and ATP5F1D and ATP5F1E and ATP5PB and ATP5MC3 and ATP5ME and ATP5PF and ATP5PO and ATP5MF) or (ATP5PD and ATP5MG and ATP5MGL and DMAC2L and NSF and ATP5F1A and ATP5F1B and ATP5F1C and ATP5F1D and ATP5F1E and ATP5PB and ATP5MC3 and ATP5ME and ATP5PF and ATP5PO and ATP5MF) or (ATP5PD and ATP5MG and ATP5MGL and DMAC2L and NSF and ATP5F1A and ATP5F1B and ATP5F1C and ATP5F1D and ATP5F1E and ATP5PB and ATP5MC3 and ATP5ME and ATP5PF and ATP5PO and ATP5MF) or (ATP5PD and ATP5MG and ATP5MGL and DMAC2L and NSF and ATP5F1A and ATP5F1B and ATP5F1C and ATP5F1D and ATP5F1E and ATP5PB and ATP5MC3 and ATP5ME and ATP5PF and ATP5PO and ATP5MF) or (ATP5PD and ATP5MG and ATP5MGL and DMAC2L and NSF and ATP5F1A and ATP5F1B and ATP5F1C and ATP5F1D and ATP5F1E and ATP5PB and ATP5MC3 and ATP5ME and ATP5PF and ATP5PO and ATP5MF) or (ATP5PD and ATP5MG and ATP5MGL and DMAC2L and NSF and ATP5F1A and ATP5F1B and ATP5F1C and ATP5F1D and ATP5F1E and ATP5PB and ATP5MC3 and ATP5ME and ATP5PF and ATP5PO and ATP5MF) or (ATP5PD and ATP5MG and ATP5MGL and DMAC2L and NSF and ATP5F1A and ATP5F1B and ATP5F1C and ATP5F1D and ATP5F1E and ATP5PB and ATP5MC3 and ATP5ME and ATP5PF and ATP5PO and ATP5MF) or (ATP5PD and ATP5MG and ATP5MGL and DMAC2L and NSF and ATP5F1A and ATP5F1B and ATP5F1C and ATP5F1D and ATP5F1E and ATP5PB and ATP5MC3 and ATP5ME and ATP5PF and ATP5PO and ATP5MF) or (ATP5PD and ATP5MG and ATP5MGL and DMAC2L and NSF and ATP5F1A and ATP5F1B and ATP5F1C and ATP5F1D and ATP5F1E and ATP5PB and ATP5MC3 and ATP5ME and ATP5PF and ATP5PO and ATP5MF) or (ATP5PD and ATP5MG and ATP5MGL and DMAC2L and NSF and ATP5F1A and ATP5F1B and ATP5F1C and ATP5F1D and ATP5F1E and ATP5PB and ATP5MC3 and ATP5ME and ATP5PF and ATP5PO and ATP5MF) or (ATP5PD and ATP5MG and ATP5MGL and DMAC2L and NSF and ATP5F1A and ATP5F1B and ATP5F1C and ATP5F1D and ATP5F1E and ATP5PB and ATP5MC3 and ATP5ME and ATP5PF and ATP5PO and ATP5MF) or (ATP5PD and ATP5MG and ATP5MGL and DMAC2L and NSF and ATP5F1A and ATP5F1B and ATP5F1C and ATP5F1D and ATP5F1E and ATP5PB and ATP5MC3 and ATP5ME and ATP5PF and ATP5PO and ATP5MF) or (ATP5PD and ATP5MG and ATP5MGL and DMAC2L and NSF and ATP5F1A and ATP5F1B and ATP5F1C and ATP5F1D and ATP5F1E and ATP5PB and ATP5MC3 and ATP5ME and ATP5PF and ATP5PO and ATP5MF) or (ATP5PD and ATP5MG and ATP5MGL and DMAC2L and NSF and ATP5F1A and ATP5F1B and ATP5F1C and ATP5F1D and ATP5F1E and ATP5PB and ATP5MC3 and ATP5ME and ATP5PF and ATP5PO and ATP5MF) or (ATP5PD and ATP5MG and ATP5MGL and DMAC2L and NSF and ATP5F1A and ATP5F1B and ATP5F1C and ATP5F1D and ATP5F1E and ATP5PB and ATP5MC3 and ATP5ME and ATP5PF and ATP5PO and ATP5MF) or (ATP5PD and ATP5MG and ATP5MGL and DMAC2L and NSF and ATP5F1A and ATP5F1B and ATP5F1C and ATP5F1D and ATP5F1E and ATP5PB and ATP5MC3 and ATP5ME and ATP5PF and ATP5PO and ATP5MF) or (ATP5PD and ATP5MG and ATP5MGL and DMAC2L and NSF and ATP5F1A and ATP5F1B and ATP5F1C and ATP5F1D and ATP5F1E and ATP5PB and ATP5MC3 and ATP5ME and ATP5PF and ATP5PO and ATP5MF) or (ATP5PD and ATP5MG and ATP5MGL and DMAC2L and NSF and ATP5F1A and ATP5F1B and ATP5F1C and ATP5F1D and ATP5F1E and ATP5PB and ATP5MC3 and ATP5ME and ATP5PF and ATP5PO and ATP5MF) or (ATP5PD and ATP5MG and ATP5MGL and DMAC2L and NSF and ATP5F1A and ATP5F1B and ATP5F1C and ATP5F1D and ATP5F1E and ATP5PB and ATP5MC3 and ATP5ME and ATP5PF and ATP5PO and ATP5MF) or (ATP5PD and ATP5MG and ATP5MGL and DMAC2L and NSF and ATP5F1A and ATP5F1B and ATP5F1C and ATP5F1D and ATP5F1E and ATP5PB and ATP5MC1 and ATP5ME and ATP5PF and ATP5PO and ATP5MF) or (ATP5PD and ATP5MG and ATP5MGL and DMAC2L and NSF and ATP5F1A and ATP5F1B and ATP5F1C and ATP5F1D and ATP5F1E and ATP5PB and ATP5MC1 and ATP5ME and ATP5PF and ATP5PO and ATP5MF) or (ATP5PD and ATP5MG and ATP5MGL and DMAC2L and NSF and ATP5F1A and ATP5F1B and ATP5F1C and ATP5F1D and ATP5F1E and ATP5PB and ATP5MC1 and ATP5ME and ATP5PF and ATP5PO and ATP5MF) or (ATP5PD and ATP5MG and ATP5MGL and DMAC2L and NSF and ATP5F1A and ATP5F1B and ATP5F1C and ATP5F1D and ATP5F1E and ATP5PB and ATP5MC1 and ATP5ME and ATP5PF and ATP5PO and ATP5MF) or (ATP5PD and ATP5MG and ATP5MGL and DMAC2L and NSF and ATP5F1A and ATP5F1B and ATP5F1C and ATP5F1D and ATP5F1E and ATP5PB and ATP5MC1 and ATP5ME and ATP5PF and ATP5PO and ATP5MF) or (ATP5PD and ATP5MG and ATP5MGL and DMAC2L and NSF and ATP5F1A and ATP5F1B and ATP5F1C and ATP5F1D and ATP5F1E and ATP5PB and ATP5MC1 and ATP5ME and ATP5PF and ATP5PO and ATP5MF) or (ATP5PD and ATP5MG and ATP5MGL and DMAC2L and NSF and ATP5F1A and ATP5F1B and ATP5F1C and ATP5F1D and ATP5F1E and ATP5PB and ATP5MC1 and ATP5ME and ATP5PF and ATP5PO and ATP5MF) or (ATP5PD and ATP5MG and ATP5MGL and DMAC2L and NSF and ATP5F1A and ATP5F1B and ATP5F1C and ATP5F1D and ATP5F1E and ATP5PB and ATP5MC1 and ATP5ME and ATP5PF and ATP5PO and ATP5MF) or (ATP5PD and ATP5MG and ATP5MGL and DMAC2L and NSF and ATP5F1A and ATP5F1B and ATP5F1C and ATP5F1D and ATP5F1E and ATP5PB and ATP5MC1 and ATP5ME and ATP5PF and ATP5PO and ATP5MF) or (ATP5PD and ATP5MG and ATP5MGL and DMAC2L and NSF and ATP5F1A and ATP5F1B and ATP5F1C and ATP5F1D and ATP5F1E and ATP5PB and ATP5MC1 and ATP5ME and ATP5PF and ATP5PO and ATP5MF) or (ATP5PD and ATP5MG and ATP5MGL and DMAC2L and NSF and ATP5F1A and ATP5F1B and ATP5F1C and ATP5F1D and ATP5F1E and ATP5PB and ATP5MC1 and ATP5ME and ATP5PF and ATP5PO and ATP5MF) or (ATP5PD and ATP5MG and ATP5MGL and DMAC2L and NSF and ATP5F1A and ATP5F1B and ATP5F1C and ATP5F1D and ATP5F1E and ATP5PB and ATP5MC1 and ATP5ME and ATP5PF and ATP5PO and ATP5MF) or (ATP5PD and ATP5MG and ATP5MGL and DMAC2L and NSF and ATP5F1A and ATP5F1B and ATP5F1C and ATP5F1D and ATP5F1E and ATP5PB and ATP5MC1 and ATP5ME and ATP5PF and ATP5PO and ATP5MF) or (ATP5PD and ATP5MG and ATP5MGL and DMAC2L and NSF and ATP5F1A and ATP5F1B and ATP5F1C and ATP5F1D and ATP5F1E and ATP5PB and ATP5MC1 and ATP5ME and ATP5PF and ATP5PO and ATP5MF) or (ATP5PD and ATP5MG and ATP5MGL and DMAC2L and NSF and ATP5F1A and ATP5F1B and ATP5F1C and ATP5F1D and ATP5F1E and ATP5PB and ATP5MC1 and ATP5ME and ATP5PF and ATP5PO and ATP5MF) or (ATP5PD and ATP5MG and ATP5MGL and DMAC2L and NSF and ATP5F1A and ATP5F1B and ATP5F1C and ATP5F1D and ATP5F1E and ATP5PB and ATP5MC1 and ATP5ME and ATP5PF and ATP5PO and ATP5MF) or (ATP5PD and ATP5MG and ATP5MGL and DMAC2L and NSF and ATP5F1A and ATP5F1B and ATP5F1C and ATP5F1D and ATP5F1E and ATP5PB and ATP5MC1 and ATP5ME and ATP5PF and ATP5PO and ATP5MF) or (ATP5PD and ATP5MG and ATP5MGL and DMAC2L and NSF and ATP5F1A and ATP5F1B and ATP5F1C and ATP5F1D and ATP5F1E and ATP5PB and ATP5MC1 and ATP5ME and ATP5PF and ATP5PO and ATP5MF) or (ATP5PD and ATP5MG and ATP5MGL and DMAC2L and NSF and ATP5F1A and ATP5F1B and ATP5F1C and ATP5F1D and ATP5F1E and ATP5PB and ATP5MC1 and ATP5ME and ATP5PF and ATP5PO and ATP5MF) or (ATP5PD and ATP5MG and ATP5MGL and DMAC2L and NSF and ATP5F1A and ATP5F1B and ATP5F1C and ATP5F1D and ATP5F1E and ATP5PB and ATP5MC1 and ATP5ME and ATP5PF and ATP5PO and ATP5MF) or (ATP5PD and ATP5MG and ATP5MGL and DMAC2L and NSF and ATP5F1A and ATP5F1B and ATP5F1C and ATP5F1D and ATP5F1E and ATP5PB and ATP5MC1 and ATP5ME and ATP5PF and ATP5PO and ATP5MF) or (ATP5PD and ATP5MG and ATP5MGL and DMAC2L and NSF and ATP5F1A and ATP5F1B and ATP5F1C and ATP5F1D and ATP5F1E and ATP5PB and ATP5MC1 and ATP5ME and ATP5PF and ATP5PO and ATP5MF) or (ATP5PD and ATP5MG and ATP5MGL and DMAC2L and NSF and ATP5F1A and ATP5F1B and ATP5F1C and ATP5F1D and ATP5F1E and ATP5PB and ATP5MC1 and ATP5ME and ATP5PF and ATP5PO and ATP5MF) or (ATP5PD and ATP5MG and ATP5MGL and DMAC2L and NSF and ATP5F1A and ATP5F1B and ATP5F1C and ATP5F1D and ATP5F1E and ATP5PB and ATP5MC1 and ATP5ME and ATP5PF and ATP5PO and ATP5MF) or (ATP5PD and ATP5MG and ATP5MGL and DMAC2L and NSF and ATP5F1A and ATP5F1B and ATP5F1C and ATP5F1D and ATP5F1E and ATP5PB and ATP5MC1 and ATP5ME and ATP5PF and ATP5PO and ATP5MF) or (ATP5PD and ATP5MG and ATP5MGL and DMAC2L and NSF and ATP5F1A and ATP5F1B and ATP5F1C and ATP5F1D and ATP5F1E and ATP5PB and ATP5MC1 and ATP5ME and ATP5PF and ATP5PO and ATP5MF) or (ATP5PD and ATP5MG and ATP5MGL and DMAC2L and NSF and ATP5F1A and ATP5F1B and ATP5F1C and ATP5F1D and ATP5F1E and ATP5PB and ATP5MC1 and ATP5ME and ATP5PF and ATP5PO and ATP5MF) or (ATP5PD and ATP5MG and ATP5MGL and DMAC2L and NSF and ATP5F1A and ATP5F1B and ATP5F1C and ATP5F1D and ATP5F1E and ATP5PB and ATP5MC1 and ATP5ME and ATP5PF and ATP5PO and ATP5MF) or (ATP5PD and ATP5MG and ATP5MGL and DMAC2L and NSF and ATP5F1A and ATP5F1B and ATP5F1C and ATP5F1D and ATP5F1E and ATP5PB and ATP5MC1 and ATP5ME and ATP5PF and ATP5PO and ATP5MF) or (ATP5PD and ATP5MG and ATP5MGL and DMAC2L and NSF and ATP5F1A and ATP5F1B and ATP5F1C and ATP5F1D and ATP5F1E and ATP5PB and ATP5MC1 and ATP5ME and ATP5PF and ATP5PO and ATP5MF) or (ATP5PD and ATP5MG and ATP5MGL and DMAC2L and NSF and ATP5F1A and ATP5F1B and ATP5F1C and ATP5F1D and ATP5F1E and ATP5PB and ATP5MC2 and ATP5ME and ATP5PF and ATP5PO and ATP5MF) or (ATP5PD and ATP5MG and ATP5MGL and DMAC2L and NSF and ATP5F1A and ATP5F1B and ATP5F1C and ATP5F1D and ATP5F1E and ATP5PB and ATP5MC2 and ATP5ME and ATP5PF and ATP5PO and ATP5MF) or (ATP5PD and ATP5MG and ATP5MGL and DMAC2L and NSF and ATP5F1A and ATP5F1B and ATP5F1C and ATP5F1D and ATP5F1E and ATP5PB and ATP5MC2 and ATP5ME and ATP5PF and ATP5PO and ATP5MF) or (ATP5PD and ATP5MG and ATP5MGL and DMAC2L and NSF and ATP5F1A and ATP5F1B and ATP5F1C and ATP5F1D and ATP5F1E and ATP5PB and ATP5MC2 and ATP5ME and ATP5PF and ATP5PO and ATP5MF) or (ATP5PD and ATP5MG and ATP5MGL and DMAC2L and NSF and ATP5F1A and ATP5F1B and ATP5F1C and ATP5F1D and ATP5F1E and ATP5PB and ATP5MC2 and ATP5ME and ATP5PF and ATP5PO and ATP5MF) or (ATP5PD and ATP5MG and ATP5MGL and DMAC2L and NSF and ATP5F1A and ATP5F1B and ATP5F1C and ATP5F1D and ATP5F1E and ATP5PB and ATP5MC2 and ATP5ME and ATP5PF and ATP5PO and ATP5MF) or (ATP5PD and ATP5MG and ATP5MGL and DMAC2L and NSF and ATP5F1A and ATP5F1B and ATP5F1C and ATP5F1D and ATP5F1E and ATP5PB and ATP5MC2 and ATP5ME and ATP5PF and ATP5PO and ATP5MF) or (ATP5PD and ATP5MG and ATP5MGL and DMAC2L and NSF and ATP5F1A and ATP5F1B and ATP5F1C and ATP5F1D and ATP5F1E and ATP5PB and ATP5MC2 and ATP5ME and ATP5PF and ATP5PO and ATP5MF) or (ATP5PD and ATP5MG and ATP5MGL and DMAC2L and NSF and ATP5F1A and ATP5F1B and ATP5F1C and ATP5F1D and ATP5F1E and ATP5PB and ATP5MC2 and ATP5ME and ATP5PF and ATP5PO and ATP5MF) or (ATP5PD and ATP5MG and ATP5MGL and DMAC2L and NSF and ATP5F1A and ATP5F1B and ATP5F1C and ATP5F1D and ATP5F1E and ATP5PB and ATP5MC2 and ATP5ME and ATP5PF and ATP5PO and ATP5MF) or (ATP5PD and ATP5MG and ATP5MGL and DMAC2L and NSF and ATP5F1A and ATP5F1B and ATP5F1C and ATP5F1D and ATP5F1E and ATP5PB and ATP5MC2 and ATP5ME and ATP5PF and ATP5PO and ATP5MF) or (ATP5PD and ATP5MG and ATP5MGL and DMAC2L and NSF and ATP5F1A and ATP5F1B and ATP5F1C and ATP5F1D and ATP5F1E and ATP5PB and ATP5MC2 and ATP5ME and ATP5PF and ATP5PO and ATP5MF) or (ATP5PD and ATP5MG and ATP5MGL and DMAC2L and NSF and ATP5F1A and ATP5F1B and ATP5F1C and ATP5F1D and ATP5F1E and ATP5PB and ATP5MC2 and ATP5ME and ATP5PF and ATP5PO and ATP5MF) or (ATP5PD and ATP5MG and ATP5MGL and DMAC2L and NSF and ATP5F1A and ATP5F1B and ATP5F1C and ATP5F1D and ATP5F1E and ATP5PB and ATP5MC2 and ATP5ME and ATP5PF and ATP5PO and ATP5MF) or (ATP5PD and ATP5MG and ATP5MGL and DMAC2L and NSF and ATP5F1A and ATP5F1B and ATP5F1C and ATP5F1D and ATP5F1E and ATP5PB and ATP5MC2 and ATP5ME and ATP5PF and ATP5PO and ATP5MF) or (ATP5PD and ATP5MG and ATP5MGL and DMAC2L and NSF and ATP5F1A and ATP5F1B and ATP5F1C and ATP5F1D and ATP5F1E and ATP5PB and ATP5MC2 and ATP5ME and ATP5PF and ATP5PO and ATP5MF) or (ATP5PD and ATP5MG and ATP5MGL and DMAC2L and NSF and ATP5F1A and ATP5F1B and ATP5F1C and ATP5F1D and ATP5F1E and ATP5PB and ATP5MC2 and ATP5ME and ATP5PF and ATP5PO and ATP5MF) or (ATP5PD and ATP5MG and ATP5MGL and DMAC2L and NSF and ATP5F1A and ATP5F1B and ATP5F1C and ATP5F1D and ATP5F1E and ATP5PB and ATP5MC2 and ATP5ME and ATP5PF and ATP5PO and ATP5MF) or (ATP5PD and ATP5MG and ATP5MGL and DMAC2L and NSF and ATP5F1A and ATP5F1B and ATP5F1C and ATP5F1D and ATP5F1E and ATP5PB and ATP5MC2 and ATP5ME and ATP5PF and ATP5PO and ATP5MF) or (ATP5PD and ATP5MG and ATP5MGL and DMAC2L and NSF and ATP5F1A and ATP5F1B and ATP5F1C and ATP5F1D and ATP5F1E and ATP5PB and ATP5MC2 and ATP5ME and ATP5PF and ATP5PO and ATP5MF) or (ATP5PD and ATP5MG and ATP5MGL and DMAC2L and NSF and ATP5F1A and ATP5F1B and ATP5F1C and ATP5F1D and ATP5F1E and ATP5PB and ATP5MC2 and ATP5ME and ATP5PF and ATP5PO and ATP5MF) or (ATP5PD and ATP5MG and ATP5MGL and DMAC2L and NSF and ATP5F1A and ATP5F1B and ATP5F1C and ATP5F1D and ATP5F1E and ATP5PB and ATP5MC2 and ATP5ME and ATP5PF and ATP5PO and ATP5MF) or (ATP5PD and ATP5MG and ATP5MGL and DMAC2L and NSF and ATP5F1A and ATP5F1B and ATP5F1C and ATP5F1D and ATP5F1E and ATP5PB and ATP5MC2 and ATP5ME and ATP5PF and ATP5PO and ATP5MF) or (ATP5PD and ATP5MG and ATP5MGL and DMAC2L and NSF and ATP5F1A and ATP5F1B and ATP5F1C and ATP5F1D and ATP5F1E and ATP5PB and ATP5MC2 and ATP5ME and ATP5PF and ATP5PO and ATP5MF) or (ATP5PD and ATP5MG and ATP5MGL and DMAC2L and NSF and ATP5F1A and ATP5F1B and ATP5F1C and ATP5F1D and ATP5F1E and ATP5PB and ATP5MC2 and ATP5ME and ATP5PF and ATP5PO and ATP5MF) or (ATP5PD and ATP5MG and ATP5MGL and DMAC2L and NSF and ATP5F1A and ATP5F1B and ATP5F1C and ATP5F1D and ATP5F1E and ATP5PB and ATP5MC2 and ATP5ME and ATP5PF and ATP5PO and ATP5MF) or (ATP5PD and ATP5MG and ATP5MGL and DMAC2L and NSF and ATP5F1A and ATP5F1B and ATP5F1C and ATP5F1D and ATP5F1E and ATP5PB and ATP5MC2 and ATP5ME and ATP5PF and ATP5PO and ATP5MF) or (ATP5PD and ATP5MG and ATP5MGL and DMAC2L and NSF and ATP5F1A and ATP5F1B and ATP5F1C and ATP5F1D and ATP5F1E and ATP5PB and ATP5MC2 and ATP5ME and ATP5PF and ATP5PO and ATP5MF) or (ATP5PD and ATP5MG and ATP5MGL and DMAC2L and NSF and ATP5F1A and ATP5F1B and ATP5F1C and ATP5F1D and ATP5F1E and ATP5PB and ATP5MC2 and ATP5ME and ATP5PF and ATP5PO and ATP5MF) or (ATP5PD and ATP5MG and ATP5MGL and DMAC2L and NSF and ATP5F1A and ATP5F1B and ATP5F1C and ATP5F1D and ATP5F1E and ATP5PB and ATP5MC2 and ATP5ME and ATP5PF and ATP5PO and ATP5MF) or (ATP5PD and ATP5MG and ATP5MGL and DMAC2L and NSF and ATP5F1A and ATP5F1B and ATP5F1C and ATP5F1D and ATP5F1E and ATP5PB and ATP5MC3 and ATP5ME and ATP5PF and ATP5PO and ATP5MF) or (ATP5PD and ATP5MG and ATP5MGL and DMAC2L and NSF and ATP5F1A and ATP5F1B and ATP5F1C and ATP5F1D and ATP5F1E and ATP5PB and ATP5MC3 and ATP5ME and ATP5PF and ATP5PO and ATP5MF) or (ATP5PD and ATP5MG and ATP5MGL and DMAC2L and NSF and ATP5F1A and ATP5F1B and ATP5F1C and ATP5F1D and ATP5F1E and ATP5PB and ATP5MC3 and ATP5ME and ATP5PF and ATP5PO and ATP5MF) or (ATP5PD and ATP5MG and ATP5MGL and DMAC2L and NSF and ATP5F1A and ATP5F1B and ATP5F1C and ATP5F1D and ATP5F1E and ATP5PB and ATP5MC3 and ATP5ME and ATP5PF and ATP5PO and ATP5MF) or (ATP5PD and ATP5MG and ATP5MGL and DMAC2L and NSF and ATP5F1A and ATP5F1B and ATP5F1C and ATP5F1D and ATP5F1E and ATP5PB and ATP5MC3 and ATP5ME and ATP5PF and ATP5PO and ATP5MF) or (ATP5PD and ATP5MG and ATP5MGL and DMAC2L and NSF and ATP5F1A and ATP5F1B and ATP5F1C and ATP5F1D and ATP5F1E and ATP5PB and ATP5MC3 and ATP5ME and ATP5PF and ATP5PO and ATP5MF) or (ATP5PD and ATP5MG and ATP5MGL and DMAC2L and NSF and ATP5F1A and ATP5F1B and ATP5F1C and ATP5F1D and ATP5F1E and ATP5PB and ATP5MC3 and ATP5ME and ATP5PF and ATP5PO and ATP5MF) or (ATP5PD and ATP5MG and ATP5MGL and DMAC2L and NSF and ATP5F1A and ATP5F1B and ATP5F1C and ATP5F1D and ATP5F1E and ATP5PB and ATP5MC3 and ATP5ME and ATP5PF and ATP5PO and ATP5MF) or (ATP5PD and ATP5MG and ATP5MGL and DMAC2L and NSF and ATP5F1A and ATP5F1B and ATP5F1C and ATP5F1D and ATP5F1E and ATP5PB and ATP5MC3 and ATP5ME and ATP5PF and ATP5PO and ATP5MF) or (ATP5PD and ATP5MG and ATP5MGL and DMAC2L and NSF and ATP5F1A and ATP5F1B and ATP5F1C and ATP5F1D and ATP5F1E and ATP5PB and ATP5MC3 and ATP5ME and ATP5PF and ATP5PO and ATP5MF) or (ATP5PD and ATP5MG and ATP5MGL and DMAC2L and NSF and ATP5F1A and ATP5F1B and ATP5F1C and ATP5F1D and ATP5F1E and ATP5PB and ATP5MC3 and ATP5ME and ATP5PF and ATP5PO and ATP5MF) or (ATP5PD and ATP5MG and ATP5MGL and DMAC2L and NSF and ATP5F1A and ATP5F1B and ATP5F1C and ATP5F1D and ATP5F1E and ATP5PB and ATP5MC3 and ATP5ME and ATP5PF and ATP5PO and ATP5MF) or (ATP5PD and ATP5MG and ATP5MGL and DMAC2L and NSF and ATP5F1A and ATP5F1B and ATP5F1C and ATP5F1D and ATP5F1E and ATP5PB and ATP5MC3 and ATP5ME and ATP5PF and ATP5PO and ATP5MF) or (ATP5PD and ATP5MG and ATP5MGL and DMAC2L and NSF and ATP5F1A and ATP5F1B and ATP5F1C and ATP5F1D and ATP5F1E and ATP5PB and ATP5MC3 and ATP5ME and ATP5PF and ATP5PO and ATP5MF) or (ATP5PD and ATP5MG and ATP5MGL and DMAC2L and NSF and ATP5F1A and ATP5F1B and ATP5F1C and ATP5F1D and ATP5F1E and ATP5PB and ATP5MC3 and ATP5ME and ATP5PF and ATP5PO and ATP5MF) or (ATP5PD and ATP5MG and ATP5MGL and DMAC2L and NSF and ATP5F1A and ATP5F1B and ATP5F1C and ATP5F1D and ATP5F1E and ATP5PB and ATP5MC3 and ATP5ME and ATP5PF and ATP5PO and ATP5MF) or (ATP5PD and ATP5MG and ATP5MGL and DMAC2L and NSF and ATP5F1A and ATP5F1B and ATP5F1C and ATP5F1D and ATP5F1E and ATP5PB and ATP5MC3 and ATP5ME and ATP5PF and ATP5PO and ATP5MF) or (ATP5PD and ATP5MG and ATP5MGL and DMAC2L and NSF and ATP5F1A and ATP5F1B and ATP5F1C and ATP5F1D and ATP5F1E and ATP5PB and ATP5MC3 and ATP5ME and ATP5PF and ATP5PO and ATP5MF) or (ATP5PD and ATP5MG and ATP5MGL and DMAC2L and NSF and ATP5F1A and ATP5F1B and ATP5F1C and ATP5F1D and ATP5F1E and ATP5PB and ATP5MC3 and ATP5ME and ATP5PF and ATP5PO and ATP5MF) or (ATP5PD and ATP5MG and ATP5MGL and DMAC2L and NSF and ATP5F1A and ATP5F1B and ATP5F1C and ATP5F1D and ATP5F1E and ATP5PB and ATP5MC3 and ATP5ME and ATP5PF and ATP5PO and ATP5MF) or (ATP5PD and ATP5MG and ATP5MGL and DMAC2L and NSF and ATP5F1A and ATP5F1B and ATP5F1C and ATP5F1D and ATP5F1E and ATP5PB and ATP5MC3 and ATP5ME and ATP5PF and ATP5PO and ATP5MF) or (ATP5PD and ATP5MG and ATP5MGL and DMAC2L and NSF and ATP5F1A and ATP5F1B and ATP5F1C and ATP5F1D and ATP5F1E and ATP5PB and ATP5MC3 and ATP5ME and ATP5PF and ATP5PO and ATP5MF) or (ATP5PD and ATP5MG and ATP5MGL and DMAC2L and NSF and ATP5F1A and ATP5F1B and ATP5F1C and ATP5F1D and ATP5F1E and ATP5PB and ATP5MC3 and ATP5ME and ATP5PF and ATP5PO and ATP5MF) or (ATP5PD and ATP5MG and ATP5MGL and DMAC2L and NSF and ATP5F1A and ATP5F1B and ATP5F1C and ATP5F1D and ATP5F1E and ATP5PB and ATP5MC3 and ATP5ME and ATP5PF and ATP5PO and ATP5MF) or (ATP5PD and ATP5MG and ATP5MGL and DMAC2L and NSF and ATP5F1A and ATP5F1B and ATP5F1C and ATP5F1D and ATP5F1E and ATP5PB and ATP5MC3 and ATP5ME and ATP5PF and ATP5PO and ATP5MF) or (ATP5PD and ATP5MG and ATP5MGL and DMAC2L and NSF and ATP5F1A and ATP5F1B and ATP5F1C and ATP5F1D and ATP5F1E and ATP5PB and ATP5MC3 and ATP5ME and ATP5PF and ATP5PO and ATP5MF) or (ATP5PD and ATP5MG and ATP5MGL and DMAC2L and NSF and ATP5F1A and ATP5F1B and ATP5F1C and ATP5F1D and ATP5F1E and ATP5PB and ATP5MC3 and ATP5ME and ATP5PF and ATP5PO and ATP5MF) or (ATP5PD and ATP5MG and ATP5MGL and DMAC2L and NSF and ATP5F1A and ATP5F1B and ATP5F1C and ATP5F1D and ATP5F1E and ATP5PB and ATP5MC3 and ATP5ME and ATP5PF and ATP5PO and ATP5MF) or (ATP5PD and ATP5MG and ATP5MGL and DMAC2L and NSF and ATP5F1A and ATP5F1B and ATP5F1C and ATP5F1D and ATP5F1E and ATP5PB and ATP5MC3 and ATP5ME and ATP5PF and ATP5PO and ATP5MF) or (ATP5PD and ATP5MG and ATP5MGL and DMAC2L and NSF and ATP5F1A and ATP5F1B and ATP5F1C and ATP5F1D and ATP5F1E and ATP5PB and ATP5MC3 and ATP5ME and

Subsystem: Oxidative Phosphorylation